One subsystem of Path2Models BMID000000142215, a genome-scale metabolic model of Listeria monocytogenes L312: 19 reactions and 17 genes.
The model assigns no subsystems; reactions are grouped by the KEGG pathway of their KEGG reaction, so a group may be only a fragment of its pathway. Arrows are two-way because the pipeline did not curate directions.

1. sn-Glycero-3-phosphoethanolamine glycerophosphohydrolase, EC 3.1.4.2, 3.1.4.46
   H2O + sn-glycero-3-phosphoethanolamine zwitterion <-> H(+) + ethanolamine + sn-glycerol 3-phosphate(2-)  (intracellular)
   Genes: LMOL312_0624 or LMOL312_1289

2. ethanolamine ammonia-lyase (acetaldehyde-forming), EC 4.3.1.7
   NH4(+) + acetaldehyde <-> ethanolamine  (intracellular)
   Genes: LMOL312_1162 or LMOL312_1163 or LMOL312_1164

3. acyl-CoA:sn-glycerol-3-phosphate 1-O-acyltransferase, EC 2.3.1.15
   CoA + 1-acyl-sn-glycerol 3-phosphate <-> acyl-CoA + sn-glycerol 3-phosphate(2-)  (intracellular)
   Genes: LMOL312_1282 or LMOL312_1818

4. acyl-CoA:1-acyl-sn-glycerol-3-phosphate 2-O-acyltransferase, EC 2.3.1.51
   a 1,2-diacylglycerol-3-phosphate + CoA <-> 1-acyl-sn-glycerol 3-phosphate + acyl-CoA  (intracellular)
   Genes: LMOL312_1649

5. Phosphatidylglycerol cholinephosphohydrolase, EC 3.1.4.3
   H2O + sn-glycerol 3-phosphate(2-) <-> H(+) + 1,2-diacyl-sn-glycerol + sn-glycerol 3-phosphate(2-)  (intracellular)
   Genes: LMOL312_0203

6. ATP:1,2-diacylglycerol 3-phosphotransferase, EC 2.7.1.107
   H(+) + a 1,2-diacylglycerol-3-phosphate + ADP <-> ATP + 1,2-diacyl-sn-glycerol  (intracellular)
   Genes: LMOL312_1462

7. Phosphatidylcholine cholinephosphohydrolase, EC 3.1.4.3
   H(+) + choline phosphate + 1,2-diacyl-sn-glycerol <-> a 1,2-diacyl-sn-glycero-3-phosphocholine + H2O  (intracellular)
   Genes: LMOL312_0203

8. Phosphatidylethanolamine ethanolaminephosphohydrolase, EC 3.1.4.3
   H2O + sn-glycero-3-phosphoethanolamine zwitterion <-> phosphoethanolamine + 1,2-diacyl-sn-glycerol  (intracellular)
   Genes: LMOL312_0203

9. 1,2-diacyl-sn-glycerol 3-phosphate phosphohydrolase, EC 3.1.3.4, 3.1.3.81
   1,2-diacyl-sn-glycerol + phosphate <-> a 1,2-diacylglycerol-3-phosphate + H2O  (intracellular)
   Genes: LMOL312_1462

10. CTP:phosphatidate cytidyltransferase, EC 2.7.7.41
   H(+) + diphosphate(3-) + a CDP-diacylglycerol <-> H(+) + a 1,2-diacylglycerol-3-phosphate + CTP(3-)  (intracellular)
   Genes: LMOL312_1312

11. CTP:1,2-diacyl-sn-glycerol 3-phosphotransferase, EC 2.7.1.174
   H(+) + a 1,2-diacylglycerol-3-phosphate + CDP <-> 1,2-diacyl-sn-glycerol + CTP(3-)  (intracellular)
   Genes: LMOL312_1462

12. CTP:sn-glycerol-3-phosphate cytidylyltransferase, EC 2.7.7.39
   H(+) + diphosphate(3-) + CDP-glycerol(2-) <-> H(+) + CTP(3-) + sn-glycerol 3-phosphate(2-)  (intracellular)
   Genes: LMOL312_1085

13. sn-Glycerol-3-phosphate:NAD+ 2-oxidoreductase, EC 1.1.1.261, 1.1.1.8, 1.1.1.94
   H(+) + NADH(2-) + glycerone phosphate <-> sn-glycerol 3-phosphate(2-) + NAD(+)  (intracellular)
   Genes: LMOL312_1946

14. sn-Glycerol-3-phosphate:NADP+ 2-oxidoreductase, EC 1.1.1.261, 1.1.1.94
   H(+) + NADPH + glycerone phosphate <-> NADP(+) + sn-glycerol 3-phosphate(2-)  (intracellular)
   Genes: LMOL312_1946

15. sn-Glycerol-3-phosphate:(acceptor) 2-oxidoreductase, EC 1.1.5.3, 1.1.99.5
   H(+) + sn-glycerol 3-phosphate(2-) + FAD <-> H(+) + FADH2 + glycerone phosphate  (intracellular)
   Genes: LMOL312_1290

16. sn-Glycero-3-phosphocholine glycerophosphohydrolase, EC 3.1.4.2, 3.1.4.46
   H2O + L-alpha-glycerophosphocholine <-> H(+) + sn-glycerol 3-phosphate(2-) + choline  (intracellular)
   Genes: LMOL312_0624 or LMOL312_1289

17. CDP-diacylglycerol:sn-glycerol-3-phosphate 3-phosphatidyltransferase, EC 2.7.8.5
   H(+) + CMP + 3-(3-sn-phosphatidyl)-sn-glycerol 1-phosphate <-> a CDP-diacylglycerol + sn-glycerol 3-phosphate(2-)  (intracellular)
   Genes: LMOL312_1394

18. CDP-diacylglycerol:phosphatidylglycerol 3-phosphatidyltransferase, EC 2.7.8.-, 2.7.8.5
   H(+) + CMP + a cardiolipin <-> a CDP-diacylglycerol + sn-glycerol 3-phosphate(2-)  (intracellular)
   Genes: LMOL312_0008 or LMOL312_2463

19. R07390, EC 2.7.8.-
   alditol + a cardiolipin <-> 2 sn-glycerol 3-phosphate(2-)  (intracellular)
   Genes: LMOL312_0008 or LMOL312_2463

Subsystem: Glycerophospholipid metabolism